Genome-scale model of Yarrowia lipolytica W29 (yhong075-sketch/iyali26_gem): Fatty Acid Biosynthesis
Organism: Yarrowia lipolytica
16 reactions and 6 genes.

- H2O + Octanoyl => H+_p+1 + octanoate + ACP in the cytoplasm. fatty acyl ACP hydrolase (EC 1.1.1.100, 1.3.1.9, 2.3.1.38, 2.3.1.39, 2.3.1.41, 2.3.1.86, 3.1.2.14, 4.2.1.59), encoded by COBRAProtein878 [YALI1B19844g] and YALI1_B25427g [YALI1B25427g].
- H2O + Myristoyl <=> H+_p+1 + myristate + ACP in the cytoplasm. fatty acyl ACP hydrolase (EC 1.1.1.100, 1.3.1.9, 2.3.1.38, 2.3.1.39, 2.3.1.41, 2.3.1.86, 3.1.2.14, 4.2.1.59), encoded by COBRAProtein878 [YALI1B19844g] and YALI1_B25427g [YALI1B25427g].
- H2O + cis tetradec 7 enoyl acyl carrier protein n <=> H+_p+1 + ACP + myristoleate in the cytoplasm. fatty acyl ACP hydrolase (EC 1.1.1.100, 1.3.1.9, 2.3.1.38, 2.3.1.39, 2.3.1.41, 2.3.1.86, 3.1.2.14, 4.2.1.59), encoded by COBRAProtein878 [YALI1B19844g] and YALI1_B25427g [YALI1B25427g].
- H2O + Palmitoyl <=> H+_p+1 + palmitate + ACP in the cytoplasm. fatty acyl ACP hydrolase (EC 1.1.1.100, 1.3.1.9, 2.3.1.38, 2.3.1.39, 2.3.1.41, 2.3.1.86, 3.1.2.14, 4.2.1.59), encoded by COBRAProtein878 [YALI1B19844g] and YALI1_B25427g [YALI1B25427g].
- H2O + cis hexadec 9 enoyl acyl carrier protein n <=> H+_p+1 + palmitoleate + ACP in the cytoplasm. fatty acyl ACP hydrolase (EC 1.1.1.100, 1.3.1.9, 2.3.1.38, 2.3.1.39, 2.3.1.41, 2.3.1.86, 3.1.2.14, 4.2.1.59), encoded by COBRAProtein878 [YALI1B19844g] and YALI1_B25427g [YALI1B25427g].
- H2O + Octadecanoyl <=> H+_p+1 + stearate + ACP in the cytoplasm. fatty acyl ACP hydrolase (EC 1.1.1.100, 1.3.1.9, 2.3.1.38, 2.3.1.39, 2.3.1.41, 2.3.1.86, 3.1.2.14, 4.2.1.59), encoded by COBRAProtein878 [YALI1B19844g] and YALI1_B25427g [YALI1B25427g].
- H2O + cis octadec 11 enoyl acyl carrier protein <=> H+_p+1 + oleate + ACP in the cytoplasm. fatty acyl ACP hydrolase (EC 1.1.1.100, 1.3.1.9, 2.3.1.38, 2.3.1.39, 2.3.1.41, 2.3.1.86, 3.1.2.14, 4.2.1.59), encoded by COBRAProtein878 [YALI1B19844g] and YALI1_B25427g [YALI1B25427g].
- H2O + Octadecynoyl <=> H+_p+1 + ACP + octadecadienoate in the cytoplasm. fatty acyl ACP hydrolase (EC 1.1.1.100, 1.3.1.9, 2.3.1.38, 2.3.1.39, 2.3.1.41, 2.3.1.86, 3.1.2.14, 4.2.1.59), encoded by COBRAProtein878 [YALI1B19844g] and YALI1_B25427g [YALI1B25427g].
- 3 H+_p+1 + 2 NADPH + carboxyacetyl-ACP + octanoyl-ACP => H2O + CO2 + 2 NADP(+)_C21H28N7O17P3 + ACP1 + Decanoyl in the mitochondria. fatty acyl ACP synthase n C100ACP mitochondrial, encoded by YALI1_D18037g [YALI1D18037g] and YALI1_D32594g [YALI1D32594g] and YALI1_F38317g [YALI1F38317g] and YALI1_C27933g [YALI1C27933g].
- 3 H+_p+1 + 2 NADPH + carboxyacetyl-ACP + Decanoyl => H2O + CO2 + 2 NADP(+)_C21H28N7O17P3 + ACP1 + Dodecanoyl in the mitochondria. fatty acyl ACP synthase n C120ACP mitochondrial, encoded by YALI1_D18037g [YALI1D18037g] and YALI1_D32594g [YALI1D32594g] and YALI1_F38317g [YALI1F38317g] and YALI1_C27933g [YALI1C27933g].
- 3 H+_p+1 + 2 NADPH + carboxyacetyl-ACP + Dodecanoyl => H2O + CO2 + 2 NADP(+)_C21H28N7O17P3 + ACP1 + Myristoyl in the mitochondria. fatty acyl ACP synthase n C140ACP mitochondrial, encoded by YALI1_D18037g [YALI1D18037g] and YALI1_D32594g [YALI1D32594g] and YALI1_F38317g [YALI1F38317g] and YALI1_C27933g [YALI1C27933g].
- 3 H+_p+1 + 2 NADPH + carboxyacetyl-ACP + Myristoyl => H2O + CO2 + 2 NADP(+)_C21H28N7O17P3 + ACP1 + Palmitoyl in the mitochondria. fatty acyl ACP synthase n C160ACP mitochondrial, encoded by YALI1_D18037g [YALI1D18037g] and YALI1_D32594g [YALI1D32594g] and YALI1_F38317g [YALI1F38317g] and YALI1_C27933g [YALI1C27933g].
- 4 H+_p+1 + oxygen + 3 NADPH + carboxyacetyl-ACP + Myristoyl => 3 H2O + CO2 + 3 NADP(+)_C21H28N7O17P3 + ACP1 + cis hexadec 9 enoyl acyl carrier protein n in the mitochondria. fatty acyl ACP synthase n C161ACP mitochondrial, encoded by YALI1_D18037g [YALI1D18037g] and YALI1_D32594g [YALI1D32594g] and YALI1_F38317g [YALI1F38317g] and YALI1_C27933g [YALI1C27933g].
- 4 H+_p+1 + oxygen + 3 NADPH + carboxyacetyl-ACP + Dodecanoyl => 3 H2O + CO2 + 3 NADP(+)_C21H28N7O17P3 + ACP1 + cis tetradec 7 enoyl acyl carrier protein n in the mitochondria. fatty acyl ACP synthase n C141ACP mitochondrial, encoded by YALI1_D18037g [YALI1D18037g] and YALI1_D32594g [YALI1D32594g] and YALI1_F38317g [YALI1F38317g] and YALI1_C27933g [YALI1C27933g].
- H2O + Decanoyl => H+_p+1 + decanoate + ACP in the cytoplasm. fatty acyl ACP hydrolase (EC 1.1.1.100, 1.3.1.9, 2.3.1.38, 2.3.1.39, 2.3.1.41, 2.3.1.86, 3.1.2.14, 4.2.1.59), encoded by COBRAProtein878 [YALI1B19844g] and YALI1_B25427g [YALI1B25427g].
- H2O + Dodecanoyl => H+_p+1 + laurate + ACP in the cytoplasm. fatty acyl ACP hydrolase (EC 1.1.1.100, 1.3.1.9, 2.3.1.38, 2.3.1.39, 2.3.1.41, 2.3.1.86, 3.1.2.14, 4.2.1.59), encoded by COBRAProtein878 [YALI1B19844g] and YALI1_B25427g [YALI1B25427g].